One subsystem of Path2Models BMID000000142475, a genome-scale metabolic model of Lactobacillus casei (strain BD-II): 2 reactions and 1 gene.
The model assigns no subsystems; reactions are grouped by the KEGG pathway of their KEGG reaction, so a group may be only a fragment of its pathway. Arrows are two-way because the pipeline did not curate directions.

1. R07771, EC 2.7.7.63
   AMP + a [lipoyl-carrier protein] N6-lipoyl-L-lysine ⇌ lipoyl-AMP(1-) + apoprotein  (intracellular)
   Genes: LCBD_1677

2. ATP:lipoate adenylyltransferase, EC 2.7.7.63
   H(+) + lipoate + ATP ⇌ diphosphate(3-) + lipoyl-AMP(1-)  (intracellular)
   Genes: LCBD_1677

Subsystem: Lipoic acid metabolism